Pathway: Inositol phosphate metabolism - Variovorax sp. YR566
KEGG pathway vay00562
Organism: Variovorax sp. YR566 (Prokaryotes > Bacteria > Betaproteobacteria > Variovorax)
Projected from a reference pathway through KEGG orthologs, so not all of it need apply to this organism.
Only part of this genome's gene assignments is listed here.
Class: Metabolism > Carbohydrate metabolism

Reactions
  1-Phosphatidyl-D-myo-inositol => Inositol 1-phosphate. 1-Phosphatidyl-D-myo-inositol + H2O <=> Inositol 1-phosphate + 1,2-Diacyl-sn-glycerol (R03332, EC 3.1.4.3). Catalysed by phospholipase C: ACTG4X_21260.
